A KEGG organism pathway
Organism: Schaalia meyeri (Prokaryotes > Bacteria > Actinomycetota > Schaalia) (part 2 of 2)
The steps and any description are KEGG's general ones. This genome's genes are matched to them by orthology.

## Further reactions
* Acetyl-CoA <=> Malonyl-CoA. ATP + Acetyl-CoA + HCO3- <=> ADP + Orthophosphate + Malonyl-CoA (R00742, EC 6.4.1.2). Catalysed by acetyl-CoA/propionyl-CoA/long-chain acyl-CoA carboxylase, biotin carboxylase, biotin carboxyl carrier protein: ADJ76_03960.
* L-Aspartate <=> Oxaloacetate. L-Aspartate + 2-Oxoglutarate <=> Oxaloacetate + L-Glutamate (R00355, EC 2.6.1.1). Catalysed by aspartate aminotransferase: ADJ76_06035.
* Phosphoenolpyruvate + Glycerone <=> Pyruvate + Glycerone phosphate (R01012, EC 2.7.1.121). Catalysed by phosphoenolpyruvate---glycerone phosphotransferase subunit DhaK: ADJ76_02415, ADJ76_07855.
* Pyruvate <=> Phosphoenolpyruvate. ATP + Pyruvate <=> ADP + Phosphoenolpyruvate (R00200, EC 2.7.1.40). Catalysed by pyruvate kinase: ADJ76_02875.
* Pyruvate <=> Acetyl-CoA. Pyruvate + CoA + NAD+ <=> Acetyl-CoA + CO2 + NADH + H+ (R00209, EC 1.2.1.104). Catalysed by pyruvate dehydrogenase E1 component: ADJ76_03635; dihydrolipoyl dehydrogenase: ADJ76_03385, ADJ76_05910; pyruvate dehydrogenase E2 component (dihydrolipoyllysine-residue acetyltransferase): ADJ76_03390, ADJ76_05915.
* Oxaloacetate <=> Phosphoenolpyruvate. GTP + Oxaloacetate <=> GDP + Phosphoenolpyruvate + CO2 (R00431, EC 4.1.1.32). Catalysed by phosphoenolpyruvate carboxykinase (GTP): ADJ76_08670.
* Oxaloacetate <=> Phosphoenolpyruvate. ITP + Oxaloacetate <=> IDP + Phosphoenolpyruvate + CO2 (R00726, EC 4.1.1.32). Catalysed by phosphoenolpyruvate carboxykinase (GTP): ADJ76_08670.
* L-Tyrosine <=> 3-(4-Hydroxyphenyl)pyruvate. L-Tyrosine + 2-Oxoglutarate <=> 3-(4-Hydroxyphenyl)pyruvate + L-Glutamate (R00734, EC 2.6.1.1). Catalysed by aspartate aminotransferase: ADJ76_06035.
* Isopentenyl diphosphate + Geranyl diphosphate <=> 2-cis,6-trans-Farnesyl diphosphate. Geranyl diphosphate + Isopentenyl diphosphate <=> 2-cis,6-trans-Farnesyl diphosphate + Diphosphate (R08528, EC 2.5.1.68). Catalysed by short-chain Z-isoprenyl diphosphate synthase: ADJ76_01105.
* Dimethylallyl diphosphate <=> tRNA containing 6-isopentenyladenosine. Dimethylallyl diphosphate + tRNA adenine <=> Diphosphate + tRNA containing 6-isopentenyladenosine (R01122, EC 2.5.1.75). Catalysed by tRNA dimethylallyltransferase: ADJ76_01980.
* Dimethylallyl diphosphate <=> 1-Hydroxy-2-methyl-2-butenyl 4-diphosphate. Dimethylallyl diphosphate + 2 Oxidized ferredoxin + H2O <=> 1-Hydroxy-2-methyl-2-butenyl 4-diphosphate + 2 Reduced ferredoxin + 2 H+ (R08210, EC 1.17.7.4). Catalysed by 4-hydroxy-3-methylbut-2-en-1-yl diphosphate reductase: ADJ76_01125.
* Menaquinone <=> Menaquinol. Menaquinone + H+ + NADH <=> Menaquinol + NAD+ (R02964, EC 1.6.5.2). Catalysed by NAD(P)H dehydrogenase (quinone): ADJ76_04610; NAD(P)H dehydrogenase (quinone): ADJ76_07975.
* Phylloquinol <=> Phylloquinone. Phylloquinone + NADH + H+ <=> Phylloquinol + NAD+ (R03816, EC 1.6.5.2). Catalysed by NAD(P)H dehydrogenase (quinone): ADJ76_04610; NAD(P)H dehydrogenase (quinone): ADJ76_07975.
* 2-Oxoglutarate <=> Succinyl-CoA. 2-Oxoglutarate + CoA + NAD+ <=> Succinyl-CoA + CO2 + NADH + H+ (R08549, EC 1.2.1.105). Catalysed by dihydrolipoyl dehydrogenase: ADJ76_03385, ADJ76_05910; multifunctional 2-oxoglutarate metabolism enzyme: kgd (ADJ76_05070).
* L-Glutamate <=> L-Glutamyl 5-phosphate. ATP + L-Glutamate <=> ADP + L-Glutamyl 5-phosphate (R00239, EC 2.7.2.11). Catalysed by glutamate 5-kinase: ADJ76_02305.
* Uroporphyrinogen I <=> Coproporphyrinogen I. Uroporphyrinogen I <=> Coproporphyrinogen I + 4 CO2 (R04972, EC 4.1.1.37). Catalysed by uroporphyrinogen decarboxylase: ADJ76_07565.
* Coproporphyrinogen III <=> Coproporphyrin III. Coproporphyrinogen III + 3 Oxygen <=> Coproporphyrin III + 3 Hydrogen peroxide (R04178, EC 1.3.3.15). Catalysed by protoporphyrinogen/coproporphyrinogen III oxidase: ADJ76_07560.
* 3-Phospho-D-glycerate <=> 3-Phospho-D-glyceroyl phosphate. ATP + 3-Phospho-D-glycerate <=> ADP + 3-Phospho-D-glyceroyl phosphate (R01512, EC 2.7.2.3). Catalysed by phosphoglycerate kinase: pgk (ADJ76_03000).
* L-Serine <=> Pyruvate. L-Serine <=> Pyruvate + Ammonia (R00220, EC 4.3.1.17). Catalysed by L-serine dehydratase: ADJ76_07145.
* L-Serine <=> O-Phospho-L-serine. O-Phospho-L-serine + H2O <=> L-Serine + Orthophosphate (R00582, EC 3.1.3.3). Catalysed by phosphoserine phosphatase: ADJ76_02660.
* O-Phospho-L-serine <=> 3-Phosphonooxypyruvate. O-Phospho-L-serine + 2-Oxoglutarate <=> 3-Phosphonooxypyruvate + L-Glutamate (R04173, EC 2.6.1.52). Catalysed by phosphoserine aminotransferase: ADJ76_00215.
* L-Cystathionine <=> L-Homocysteine. L-Cystathionine + H2O <=> L-Homocysteine + Ammonia + Pyruvate (R01286, EC 4.4.1.13). Catalysed by cysteine-S-conjugate beta-lyase: ADJ76_04580, ADJ76_07930.
* 2-Oxo-5-methylthiopentanoic acid <=> Homomethionine. 2-Oxo-5-methylthiopentanoic acid + L-Amino acid <=> Homomethionine + 2-Oxo acid (R08622, EC 2.6.1.-). Catalysed by branched-chain amino acid aminotransferase: ADJ76_04665.
* D-Glycerate <=> 2-Phospho-D-glycerate. D-Glycerate + ATP <=> 2-Phospho-D-glycerate + ADP (R08572, EC 2.7.1.165). Catalysed by glycerate 2-kinase: ADJ76_03870.
* 2-Phospho-D-glycerate <=> Phosphoenolpyruvate. 2-Phospho-D-glycerate <=> Phosphoenolpyruvate + H2O (R00658, EC 4.2.1.11). Catalysed by enolase 1/2/3: eno (ADJ76_01050).
* 2-Phospho-D-glycerate <=> 3-Phospho-D-glycerate (R01518, EC 5.4.2.11). Catalysed by 2,3-bisphosphoglycerate-dependent phosphoglycerate mutase: gpmA (ADJ76_06750).
* Ammonia <=> Carbamoyl phosphate. ATP + Ammonia + HCO3- <=> ADP + Carbamoyl phosphate + H2O (R00150, EC 2.7.2.2). Catalysed by carbamate kinase: ADJ76_04395.
* L-Proline <=> (S)-1-Pyrroline-5-carboxylate. L-Proline + NAD+ <=> (S)-1-Pyrroline-5-carboxylate + NADH + H+ (R01248, EC 1.5.1.2). Catalysed by pyrroline-5-carboxylate reductase: ADJ76_04375.
* L-Proline <=> (S)-1-Pyrroline-5-carboxylate. L-Proline + NADP+ <=> (S)-1-Pyrroline-5-carboxylate + NADPH + H+ (R01251, EC 1.5.1.2). Catalysed by pyrroline-5-carboxylate reductase: ADJ76_04375.
* ATP + Glycerol <=> ADP + sn-Glycerol 3-phosphate (R00847, EC 2.7.1.30). Catalysed by glycerol kinase: glpK (ADJ76_00175).
* Links sn-Glycerol 3-phosphate and Glycerol. sn-Glycerol 3-phosphate + H2O <=> Glycerol + Orthophosphate (R00841, EC 3.1.3.21). Catalysed by glycerol-1-phosphatase: ADJ76_03515.
* Phosphatidate <=> CDP-diacylglycerol. CTP + Phosphatidate <=> Diphosphate + CDP-diacylglycerol (R01799, EC 2.7.7.41). Catalysed by phosphatidate cytidylyltransferase: ADJ76_03705.
* CDP-diacylglycerol <=> Phosphatidylcholine. CDP-diacylglycerol + Choline <=> CMP + Phosphatidylcholine (R05794, EC 2.7.8.24). Catalysed by phosphatidylcholine synthase: ADJ76_08725.
* Phosphatidate <=> 1-Acyl-sn-glycerol 3-phosphate. Phosphatidate + CoA <=> 1-Acyl-sn-glycerol 3-phosphate + Acyl-CoA (R02241, EC 2.3.1.51). Catalysed by 1-acyl-sn-glycerol-3-phosphate acyltransferase: ADJ76_03845.
* 1,2-Diacyl-sn-glycerol <=> Phosphatidate. ATP + 1,2-Diacyl-sn-glycerol <=> ADP + Phosphatidate (R02240, EC 2.7.1.107). Catalysed by diacylglycerol kinase (ATP): ADJ76_04545.
* ADP <=> ATP. ATP + NDP <=> ADP + Nucleoside triphosphate (R00331, EC 2.7.4.6). Catalysed by nucleoside-diphosphate kinase: ADJ76_02430.
* L-Glutamate 5-semialdehyde <=> L-Glutamyl 5-phosphate. L-Glutamate 5-semialdehyde + Orthophosphate + NADP+ <=> L-Glutamyl 5-phosphate + NADPH + H+ (R03313, EC 1.2.1.41). Catalysed by glutamate-5-semialdehyde dehydrogenase: ADJ76_02310.
* sn-Glycerol 3-phosphate <=> Glycerone phosphate. sn-Glycerol 3-phosphate + NAD+ <=> Glycerone phosphate + NADH + H+ (R00842, EC 1.1.1.94). Catalysed by glycerol-3-phosphate dehydrogenase (NAD(P)+): ADJ76_04535.
* sn-Glycerol 3-phosphate <=> Glycerone phosphate. sn-Glycerol 3-phosphate + NADP+ <=> Glycerone phosphate + NADPH + H+ (R00844, EC 1.1.1.94). Catalysed by glycerol-3-phosphate dehydrogenase (NAD(P)+): ADJ76_04535.
* sn-Glycerol 3-phosphate <=> Glycerone phosphate. sn-Glycerol 3-phosphate + FAD <=> Glycerone phosphate + FADH2 (R00848, EC 1.1.5.3). Catalysed by glycerol-3-phosphate dehydrogenase: ADJ76_02355; glycerol-3-phosphate dehydrogenase subunit B: ADJ76_02360; glycerol-3-phosphate dehydrogenase subunit C: ADJ76_02365.
* D-Ribulose 5-phosphate <=> D-Xylulose 5-phosphate (R01529, EC 5.1.3.1). Catalysed by ribulose-phosphate 3-epimerase: ADJ76_03185.
* 2-Polyprenyl-6-methoxy-1,4-benzoquinone <=> 2-Polyprenyl-3-methyl-6-methoxy-1,4-benzoquinone. 2-Polyprenyl-6-methoxy-1,4-benzoquinone + S-Adenosyl-L-methionine <=> 2-Polyprenyl-3-methyl-6-methoxy-1,4-benzoquinone + S-Adenosyl-L-homocysteine (R08774). Catalysed by demethylmenaquinone methyltransferase / 2-methoxy-6-polyprenyl-1,4-benzoquinol methylase: ADJ76_06235.
* D-Fructose 6-phosphate <=> D-Fructose 1,6-bisphosphate. ATP + D-Fructose 6-phosphate <=> ADP + D-Fructose 1,6-bisphosphate (R00756, EC 2.7.1.11). Catalysed by 6-phosphofructokinase 1: ADJ76_00810.
* D-Fructose 1,6-bisphosphate <=> Glycerone phosphate + D-Glyceraldehyde 3-phosphate (R01068, EC 4.1.2.13). Catalysed by fructose-bisphosphate aldolase, class II: ADJ76_00050.
* D-Glyceraldehyde 3-phosphate <=> Glycerone phosphate (R01015, EC 5.3.1.1). Catalysed by triosephosphate isomerase (TIM): ADJ76_03005.
* D-Glyceraldehyde 3-phosphate <=> 3-Phospho-D-glyceroyl phosphate. D-Glyceraldehyde 3-phosphate + Orthophosphate + NAD+ <=> 3-Phospho-D-glyceroyl phosphate + NADH + H+ (R01061, EC 1.2.1.12). Catalysed by glyceraldehyde 3-phosphate dehydrogenase (phosphorylating): ADJ76_02995.
* D-Glyceraldehyde 3-phosphate + D-Fructose 6-phosphate <=> D-Erythrose 4-phosphate + D-Xylulose 5-phosphate. D-Fructose 6-phosphate + D-Glyceraldehyde 3-phosphate <=> D-Erythrose 4-phosphate + D-Xylulose 5-phosphate (R01067, EC 2.2.1.1). Catalysed by transketolase: ADJ76_03030.
* D-Glyceraldehyde 3-phosphate + Sedoheptulose 7-phosphate <=> D-Xylulose 5-phosphate + D-Ribose 5-phosphate. Sedoheptulose 7-phosphate + D-Glyceraldehyde 3-phosphate <=> D-Ribose 5-phosphate + D-Xylulose 5-phosphate (R01641, EC 2.2.1.1). Catalysed by transketolase: ADJ76_03030.
* D-Ribose 5-phosphate <=> 5-Phospho-alpha-D-ribose 1-diphosphate. ATP + D-Ribose 5-phosphate <=> AMP + 5-Phospho-alpha-D-ribose 1-diphosphate (R01049, EC 2.7.6.1). Catalysed by ribose-phosphate pyrophosphokinase: ADJ76_05525.
* D-Ribose 5-phosphate <=> D-Ribulose 5-phosphate (R01056, EC 5.3.1.6). Catalysed by ribose 5-phosphate isomerase B: ADJ76_04970.
* D-Fructose 6-phosphate <=> D-Fructose 1,6-bisphosphate. Diphosphate + D-Fructose 6-phosphate <=> Orthophosphate + D-Fructose 1,6-bisphosphate (R00764, EC 2.7.1.90). Catalysed by diphosphate-dependent phosphofructokinase: ADJ76_03840.
* L-2-Aminoadipate <=> 2-Oxoadipate. L-2-Aminoadipate + 2-Oxoglutarate <=> 2-Oxoadipate + L-Glutamate (R01939, EC 2.6.1.39). Catalysed by 2-aminoadipate transaminase: ADJ76_07755.
* 2-Oxoadipate <=> Glutaryl-CoA. 2-Oxoadipate + CoA + NAD+ <=> Glutaryl-CoA + CO2 + NADH + H+ (R01933, EC 1.2.1.-). Catalysed by dihydrolipoyl dehydrogenase: ADJ76_03385, ADJ76_05910.
* Propanoyl-CoA <=> (S)-Methylmalonyl-CoA. ATP + Propanoyl-CoA + HCO3- <=> ADP + Orthophosphate + (S)-Methylmalonyl-CoA (R01859, EC 6.4.1.3). Catalysed by propionyl-CoA carboxylase beta subunit: ADJ76_03965; acetyl-CoA/propionyl-CoA/long-chain acyl-CoA carboxylase, biotin carboxylase, biotin carboxyl carrier protein: ADJ76_03960.
* Prephenate <=> 3-(4-Hydroxyphenyl)pyruvate. Prephenate + NAD+ <=> 3-(4-Hydroxyphenyl)pyruvate + CO2 + NADH + H+ (R01728, EC 1.3.1.12). Catalysed by prephenate dehydrogenase: ADJ76_03060.
* (S)-Malate <=> Fumarate. (S)-Malate <=> Fumarate + H2O (R01082, EC 4.2.1.2). Catalysed by fumarate hydratase, class II: fumC (ADJ76_01730).
* D-Glucose 1-phosphate <=> alpha-D-Glucose 6-phosphate (R00959, EC 5.4.2.2). Catalysed by phosphoglucomutase: ADJ76_08410.
* alpha-D-Glucose 6-phosphate <=> beta-D-Glucose 6-phosphate (R02739, EC 5.3.1.9). Catalysed by glucose-6-phosphate isomerase: ADJ76_00815.
* beta-D-Glucose 6-phosphate <=> D-Glucono-1,5-lactone 6-phosphate. beta-D-Glucose 6-phosphate + NADP+ <=> D-Glucono-1,5-lactone 6-phosphate + NADPH + H+ (R02736, EC 1.1.1.363, 1.1.1.49). Catalysed by glucose-6-phosphate 1-dehydrogenase: ADJ76_03025.
* D-Glucono-1,5-lactone 6-phosphate <=> 6-Phospho-D-gluconate. D-Glucono-1,5-lactone 6-phosphate + H2O <=> 6-Phospho-D-gluconate (R02035, EC 3.1.1.31). Catalysed by 6-phosphogluconolactonase: ADJ76_03015.
* 6-Phospho-D-gluconate <=> D-Ribulose 5-phosphate. 6-Phospho-D-gluconate + NADP+ <=> D-Ribulose 5-phosphate + CO2 + NADPH + H+ (R01528, EC 1.1.1.44). Catalysed by 6-phosphogluconate dehydrogenase: ADJ76_07615.
* 6-Phospho-D-gluconate <=> D-Ribulose 5-phosphate. 6-Phospho-D-gluconate + NAD+ <=> D-Ribulose 5-phosphate + CO2 + NADH + H+ (R10221, EC 1.1.1.343). Catalysed by 6-phosphogluconate dehydrogenase: ADJ76_07615.
* beta-D-Glucose 6-phosphate <=> D-Glucono-1,5-lactone 6-phosphate. beta-D-Glucose 6-phosphate + NAD+ <=> D-Glucono-1,5-lactone 6-phosphate + NADH + H+ (R10907, EC 1.1.1.363). Catalysed by glucose-6-phosphate 1-dehydrogenase: ADJ76_03025.
* alpha-D-Glucose 6-phosphate <=> beta-D-Fructose 6-phosphate (R02740, EC 5.3.1.9). Catalysed by glucose-6-phosphate isomerase: ADJ76_00815.
* alpha-D-Glucose 6-phosphate <=> D-Fructose 6-phosphate (R13199, EC 5.3.1.9). Catalysed by glucose-6-phosphate isomerase: ADJ76_00815.
* D-Glucose 1-phosphate <=> D-Glucose 6-phosphate (R08639, EC 5.4.2.2). Catalysed by phosphoglucomutase: ADJ76_08410.
* D-Glucose 6-phosphate <=> D-Glucose. ATP + D-Glucose <=> ADP + D-Glucose 6-phosphate (R00299, EC 2.7.1.2). Catalysed by glucokinase: ADJ76_01535, ADJ76_06065.
* D-Glucose 6-phosphate <=> D-Fructose 6-phosphate (R00771, EC 5.3.1.9). Catalysed by glucose-6-phosphate isomerase: ADJ76_00815.
* Starch <=> D-Glucose 1-phosphate. Starch + Orthophosphate <=> Amylose + D-Glucose 1-phosphate (R02111, EC 2.4.1.1). Catalysed by glycogen phosphorylase: ADJ76_05440; 4-alpha-glucanotransferase: ADJ76_03940; pullulanase: ADJ76_04560.
* Starch <=> Maltose + Dextrin. Starch <=> Dextrin + Maltose (R02112, EC 3.2.1.1). Catalysed by alpha-amylase: ADJ76_01210.
* Maltodextrin <=> Maltose. Maltodextrin + H2O <=> Maltose (R11262, EC 3.2.1.1). Catalysed by alpha-amylase: ADJ76_01210.
* Succinate <=> Succinyl-CoA. ATP + Succinate + CoA <=> ADP + Orthophosphate + Succinyl-CoA (R00405, EC 6.2.1.5). Catalysed by succinyl-CoA synthetase alpha subunit: ADJ76_05760; succinyl-CoA synthetase beta subunit: ADJ76_05765.
* Succinate <=> Fumarate. Quinone + Succinate <=> Hydroquinone + Fumarate (R02164, EC 1.3.5.1). Catalysed by succinate dehydrogenase flavoprotein subunit: sdhA (ADJ76_00585); succinate dehydrogenase iron-sulfur subunit: ADJ76_00590; succinate dehydrogenase cytochrome b subunit: ADJ76_00580.
* L-Threonine <=> Glycine. L-Threonine <=> Glycine + Acetaldehyde (R00751, EC 4.1.2.48). Catalysed by threonine aldolase: ADJ76_05650.
* Fe-coproporphyrin III <=> Coproporphyrin III. Fe-coproporphyrin III + 2 H+ <=> Coproporphyrin III + Fe2+ (R11329, EC 4.99.1.9). Catalysed by protoporphyrin/coproporphyrin ferrochelatase: ADJ76_01665, ADJ76_06785.
* Aminofructose 6-phosphate <=> Iminoerythrose 4-phosphate. Aminofructose 6-phosphate + D-Ribose 5-phosphate <=> Iminoerythrose 4-phosphate + Sedoheptulose 7-phosphate (R06590, EC 2.2.1.1). Catalysed by transketolase: ADJ76_03030.
* AMP <=> ADP. ATP + AMP <=> 2 ADP (R00127, EC 2.7.4.3). Catalysed by adenylate kinase: ADJ76_00440.
* IMP <=> Xanthosine 5'-phosphate. IMP + NAD+ + H2O <=> Xanthosine 5'-phosphate + NADH + H+ (R01130, EC 1.1.1.205). Catalysed by IMP dehydrogenase: ADJ76_00650, ADJ76_00670.
* Xanthosine 5'-phosphate <=> Xanthine. Xanthosine 5'-phosphate + Diphosphate <=> Xanthine + 5-Phospho-alpha-D-ribose 1-diphosphate (R02142, EC 2.4.2.8). Catalysed by hypoxanthine phosphoribosyltransferase: ADJ76_06480.
* Xanthosine 5'-phosphate <=> Xanthosine. Xanthosine 5'-phosphate + H2O <=> Xanthosine + Orthophosphate (R02719, EC 3.1.3.5). Catalysed by 5'-nucleotidase: ADJ76_00680, ADJ76_07465; 5'-nucleotidase: ADJ76_00040.
* Xanthosine <=> Xanthine. Xanthosine + Orthophosphate <=> Xanthine + alpha-D-Ribose 1-phosphate (R02297, EC 2.4.2.1). Catalysed by purine-nucleoside phosphorylase: ADJ76_04585; purine-nucleoside phosphorylase: ADJ76_00720.
* L-Asparagine <=> L-Aspartate. L-Asparagine + H2O <=> L-Aspartate + Ammonia (R00485, EC 3.5.1.1). Catalysed by L-asparaginase: ADJ76_05465.
* (S)-Lactate <=> Pyruvate. (S)-Lactate + NAD+ <=> Pyruvate + NADH + H+ (R00703, EC 1.1.1.27). Catalysed by L-lactate dehydrogenase: ADJ76_02005.
* L-Leucine <=> 4-Methyl-2-oxopentanoate. L-Leucine + 2-Oxoglutarate <=> 4-Methyl-2-oxopentanoate + L-Glutamate (R01090, EC 2.6.1.42). Catalysed by branched-chain amino acid aminotransferase: ADJ76_04665.
* alpha-D-Glucose <=> beta-D-Glucose (R01602, EC 5.1.3.3). Catalysed by aldose 1-epimerase: ADJ76_04280.
* beta-D-Glucose <=> beta-D-Glucose 6-phosphate. ATP + beta-D-Glucose <=> ADP + beta-D-Glucose 6-phosphate (R01600, EC 2.7.1.2). Catalysed by glucokinase: ADJ76_01535, ADJ76_06065.
* beta-D-Glucose <=> beta-D-Glucose 6-phosphate. Polyphosphate + beta-D-Glucose <=> Polyphosphate + beta-D-Glucose 6-phosphate (R02187, EC 2.7.1.63). Catalysed by polyphosphate glucokinase: ADJ76_00485, ADJ76_03590.
* Apo-[acyl-carrier protein] <=> Acyl-carrier protein. CoA + Apo-[acyl-carrier protein] <=> Adenosine 3',5'-bisphosphate + Acyl-carrier protein (R01625, EC 2.7.8.7). Catalysed by holo-[acyl-carrier protein] synthase: ADJ76_03975.
* alpha-D-Glucose <=> alpha-D-Glucose 6-phosphate. ATP + alpha-D-Glucose <=> ADP + alpha-D-Glucose 6-phosphate (R01786, EC 2.7.1.2). Catalysed by glucokinase: ADJ76_01535, ADJ76_06065.
* alpha-D-Glucose <=> alpha-D-Glucose 6-phosphate. Polyphosphate + alpha-D-Glucose <=> Polyphosphate + alpha-D-Glucose 6-phosphate (R02189, EC 2.7.1.63). Catalysed by polyphosphate glucokinase: ADJ76_00485, ADJ76_03590.
* 1-(5'-Phosphoribosyl)-5-amino-4-(N-succinocarboxamide)-imidazole <=> 1-(5'-Phosphoribosyl)-5-amino-4-imidazolecarboxamide. 1-(5'-Phosphoribosyl)-5-amino-4-(N-succinocarboxamide)-imidazole <=> Fumarate + 1-(5'-Phosphoribosyl)-5-amino-4-imidazolecarboxamide (R04559, EC 4.3.2.2). Catalysed by adenylosuccinate lyase: ADJ76_08225.
* 2-Octaprenyl-6-methoxy-1,4-benzoquinone <=> 2-Octaprenyl-3-methyl-6-methoxy-1,4-benzoquinone. 2-Octaprenyl-6-methoxy-1,4-benzoquinone + S-Adenosyl-L-methionine <=> 2-Octaprenyl-3-methyl-6-methoxy-1,4-benzoquinone + S-Adenosyl-L-homocysteine (R04990). Catalysed by demethylmenaquinone methyltransferase / 2-methoxy-6-polyprenyl-1,4-benzoquinol methylase: ADJ76_06235.
* Very-long-chain acyl-CoA <=> Very-long-chain alpha-carboxyacyl-CoA. ATP + Very-long-chain acyl-CoA + HCO3- <=> ADP + Orthophosphate + Very-long-chain alpha-carboxyacyl-CoA (R13256, EC 6.4.1.-). Catalysed by acetyl-CoA/propionyl-CoA/long-chain acyl-CoA carboxylase, biotin carboxylase, biotin carboxyl carrier protein: ADJ76_03960.
* UDP-glucose <=> D-Glucose 1-phosphate. UTP + D-Glucose 1-phosphate <=> Diphosphate + UDP-glucose (R00289, EC 2.7.7.9). Catalysed by UTP--glucose-1-phosphate uridylyltransferase: ADJ76_00260.
* D-Fructose <=> D-Fructose 6-phosphate. ATP + D-Fructose <=> ADP + D-Fructose 6-phosphate (R00760, EC 2.7.1.4). Catalysed by fructokinase: ADJ76_01110, ADJ76_02475.
* Sucrose <=> D-Fructose. Sucrose + H2O <=> D-Fructose + D-Glucose (R00801, EC 3.2.1.20, 3.2.1.26). Catalysed by alpha-glucosidase: ADJ76_00480; beta-fructofuranosidase: ADJ76_05820.
* (S)-3-Methyl-2-oxopentanoic acid + Enzyme N6-(lipoyl)lysine <=> [Dihydrolipoyllysine-residue (2-methylpropanoyl)transferase] S-(2-methylbutanoyl)dihydrolipoyllysine + CO2 (R04225, EC 1.2.4.4). Catalysed by 2-oxoisovalerate dehydrogenase E1 component: ADJ76_05905.
* Enzyme N6-(dihydrolipoyl)lysine + NAD+ <=> Enzyme N6-(lipoyl)lysine + NADH + H+ (R07618, EC 1.8.1.4). Catalysed by dihydrolipoyl dehydrogenase: ADJ76_03385, ADJ76_05910.

## Other genes on the map
* ADJ76_06575: pyruvate phosphate dikinase [K01006; EC 2.7.9.1]

This pathway is Biosynthesis of secondary metabolites - Schaalia meyeri.
KEGG pathway amy01110

## Modules complete in this genome
* Valine/isoleucine biosynthesis, pyruvate => valine / 2-oxobutanoate => isoleucine (M00019)
* Cysteine biosynthesis, serine => cysteine (M00021)
* Threonine biosynthesis, aspartate => homoserine => threonine (M00018)
* dTDP-L-Rha biosynthesis, Glc-1P => dTDP-L-Rha (M00793)
